Pentose phosphate pathway in Anaerococcus lactolyticus S7-1-13
Subsystem of 1284686.3 (emmamglass/ProbioticsAndWomensHealth), a genome-scale metabolic model of Anaerococcus lactolyticus S7-1-13. It holds 13 reactions and 18 genes.
The model file names no subsystems; reactions are grouped by the subsystem or pathway that their identifiers have in BiGG, VMH, KEGG or MetaCyc, so a group may be only a fragment of its pathway.
Gene identifiers with a prefix, such as mbj:KQ51_01759, appear to be sequence matches in KEGG and can belong to other species.

1. Ribokinase, EC 2.7.1.15
   D-Ribose + ATP ⇌ ADP + H+ + ribose-5-phosphate  (cytosol)
   Genes: mbj:KQ51_01759 or prag:EKN56_09695 or pds:CAY62_05035

2. 5-phosphoribose pyrophosphorylase, EC 2.7.6.1
   ribose-5-phosphate + ATP ⇌ AMP + H+ + PRPP  (cytosol)
   Genes: apr:Apre_0969

3. 5-phosphoribose isomerase, EC 5.3.1.6
   ribose-5-phosphate ⇌ D-Ribulose5-phosphate  (cytosol)
   Genes: apr:Apre_0972

4. Erythrose-4-Phosphate Epimerase, EC 5.1.3.1
   D-Ribulose5-phosphate ⇌ D-Xylulose5-phosphate  (cytosol)
   Genes: apr:Apre_0669 or lmo:lmo0735

5. Transketolase, EC 2.2.1.1
   D-Xylulose5-phosphate + alpha-D-Ribose 5-phosphate ⇌ Glyceraldehyde3-phosphate + Sedoheptulose7-phosphate  (cytosol)
   Genes: apr:Apre_1616 or apv:Apar_0129

6. Transaldolase, EC 2.2.1.2
   Sedoheptulose7-phosphate + Glyceraldehyde3-phosphate ⇌ D-fructose-6-phosphate + D-Erythrose4-phosphate  (cytosol)
   Genes: aun:AWM73_07905

7. D-Fructose 6-phosphate:D-glyceraldehyde-3-phosphate glycolaldehyde transferase, EC 2.2.1.1
   D-Xylulose5-phosphate + D-Erythrose4-phosphate ⇌ Glyceraldehyde3-phosphate + 6-O-phosphonato-beta-D-fructofuranose  (cytosol)
   Genes: apr:Apre_1616 or apv:Apar_0129

8. 2-Dehydro-3-Deoxy-D-Gluconate-6-Phosphate D-Glyceraldehyde-3-Phosphate-Lyase, EC 4.1.2.-, 4.1.2.14
   2-Keto-3-deoxy-6-phosphogluconate ⇌ Pyruvate + Glyceraldehyde3-phosphate  (cytosol)
   Genes: cpat:CLPA_c05950

9. 2-Deoxy-D-Ribose-5-Phosphate Acetaldehyde-Lyase (D-Glyceraldehyde-3-Phosphate-Forming), EC 4.1.2.4
   deoxyribose-5-phosphate ⇌ Acetaldehyde + Glyceraldehyde3-phosphate  (cytosol)
   Genes: wpa:CO680_00675 or apr:Apre_1538

10. Deoxyribokinase, EC 2.7.1.15
   deoxyribose-5-phosphate + ADP + H+ ⇌ Thyminose + ATP  (cytosol)
   Genes: mbj:KQ51_01759 or prag:EKN56_09695 or pds:CAY62_05035

11. ATP:(R)-glycerate 2-phosphotransferase, EC 2.7.1.-, 2.7.1.165, 2.7.1.31
   Glycerate + ATP ⇌ ADP + H+ + 2-Phospho-D-glycerate  (cytosol)
   Genes: caer:CSV91_07250 or apr:Apre_0055 or fma:FMG_0243

12. Phosphoglucomutase, EC 5.4.2.2, 5.4.2.7
   Ribose 1-phosphate ⇌ alpha-D-Ribose 5-phosphate  (cytosol)
   Genes: sll:SLITO_v1c08020

13. ATP:2-dehydro-3-deoxy-D-gluconate 6-phosphotransferase, EC 2.7.1.45
   2-keto-3-deoxygluconate + ATP ⇌ 2-Dehydro-3-deoxy-D-galactonate 6-phosphate + ADP + H+  (cytosol)
   Genes: llp:GH975_03455

Genes: apr:Apre_0969, mbj:KQ51_01759, prag:EKN56_09695, pds:CAY62_05035, aun:AWM73_07905, caer:CSV91_07250, apr:Apre_0055, fma:FMG_0243, apr:Apre_1616, apv:Apar_0129, cpat:CLPA_c05950, sll:SLITO_v1c08020, apr:Apre_0669, lmo:lmo0735, wpa:CO680_00675, apr:Apre_1538, llp:GH975_03455, apr:Apre_0972